One subsystem of Lactobacillus sakei strain wikim 22 (Tjmoutinho/Lactobacillus), a genome-scale metabolic model of Latilactobacillus sakei: 10 reactions and 15 genes.
The model file names no subsystems; reactions are grouped by the subsystem or pathway that their identifiers have in BiGG, VMH, KEGG or MetaCyc, so a group may be only a fragment of its pathway.

- ATP + Glycerate <-> ADP + H+ + 3-Phosphoglycerate in the cytosol. ATP:(R)-glycerate 3-phosphotransferase (EC 2.7.1.31), encoded by 1599_._17_._peg_._897 or 1599_._17_._peg_._898.
- L-Threonine -> NH3 + 2-Oxobutyrate in the cytosol. L-threonine ammonia-lyase (2-oxobutanoate-forming) (EC 4.3.1.19), encoded by 1599_._17_._peg_._1118.
- NADP + Choline <-> NADPH + H+ + Betaine aldehyde in the cytosol. rxn12191 (EC 1.1.1.-, 1.1.1.1), encoded by 1599_._17_._peg_._1088 or 1599_._17_._peg_._1277 or 1599_._17_._peg_._1541 or 1599_._17_._peg_._389.
- NAD + Choline <-> NADH + H+ + Betaine aldehyde in the cytosol. choline dehydrogenase (EC 1.1.1.1), encoded by 1599_._17_._peg_._1088 or 1599_._17_._peg_._1277 or 1599_._17_._peg_._1541 or 1599_._17_._peg_._389.
- NAD + L-Threonine <-> NADH + H+ + L-2-Amino-acetoacetate in the cytosol. L-Threonine:NAD+ oxidoreductase (EC 1.1.1.103), encoded by 1599_._17_._peg_._1054 or 1599_._17_._peg_._1054.
- Acetyl-CoA + Glycine <-> CoA + L-2-Amino-acetoacetate in the cytosol. Acetyl-CoA:glycine C-acetyltransferase (EC 2.3.1.29), encoded by 1599_._17_._peg_._1052 or 1599_._17_._peg_._1053.
- S-Adenosyl-homocysteine + H+ + Sarcosine -> S-Adenosyl-L-methionine + Glycine in the cytosol. S-Adenosyl-L-methionine:glycine N-methyltransferase (EC 2.1.1.156, 2.1.1.162, 2.1.1.20), no gene assigned.
- H2O + Glycine + 5-10-Methylenetetrahydrofolate <-> L-Serine + Tetrahydrofolate in the cytosol. 5,10-Methylenetetrahydrofolate:glycine hydroxymethyltransferase (EC 2.1.2.1), encoded by 1599_._17_._peg_._1417 or 1599_._17_._peg_._1418.
- L-Serine -> NH3 + Pyruvate in the cytosol. L-serine ammonia-lyase (EC 4.2.1.13, 4.3.1.17, 4.3.1.19), encoded by 1599_._17_._peg_._1885 and 1599_._17_._peg_._1886.
- Tetrahydrofolate + S-Aminomethyldihydrolipoylprotein -> NH3 + 5-10-Methylenetetrahydrofolate + Dihydrolipolprotein in the cytosol. S-aminomethyldihydrolipoylprotein:(6S)-tetrahydrofolate aminomethyltransferase (ammonia-forming) (EC 2.1.2.10), encoded by 1599_._17_._peg_._1191.

Genes: 1599_._17_._peg_._1885, 1599_._17_._peg_._1886, 1599_._17_._peg_._897, 1599_._17_._peg_._898, 1599_._17_._peg_._1417, 1599_._17_._peg_._1418, 1599_._17_._peg_._1118, 1599_._17_._peg_._1088, 1599_._17_._peg_._1277, 1599_._17_._peg_._1541, 1599_._17_._peg_._389, 1599_._17_._peg_._1191, 1599_._17_._peg_._1054, 1599_._17_._peg_._1052, 1599_._17_._peg_._1053

Subsystem: Glycine, serine and threonine metabolism